Reactions with no subsystem in an organism or community that the file does not name
Subsystem of bio3 (KristineYoo/Simulating-B.Natto), a genome-scale metabolic model of an organism or community that the file does not name. It holds 64 reactions.

1. Thymidine kinase GTPThymidine
   GTP + Thymidine -> DTMP + GDP + H+  (cytosol)

2. 3'-AMP exchange
   3 AMP <->  (extracellular space)

3. 3'-cmp exchange
   3 CMP <->  (extracellular space)

4. 3'-GMP exchange
   Guanosine 3 phosphate <->  (extracellular space)

5. 3'-UMP exchange
   3 UMP <->  (extracellular space)

6. 6 Phospho D gluconate exchange
   6-Phospho-D-gluconate <->  (extracellular space)

7. L-alanine-D-glutamate-meso-2,6-diaminoheptanedioate-D-alanine exchange
   L-alanine-D-glutamate-meso-2,6-diaminoheptanedioate-D-alanine <->  (extracellular space)

8. Acetate exchange
   Acetate <->  (extracellular space)

9. Acetoacetate exchange
   Acetoacetate <->  (extracellular space)

10. N-Acetylneuraminate exchange
   N-Acetylneuraminate <->  (extracellular space)

11. D-Alanyl-D-alanine exchange
   D-Alanyl-D-alanine <->  (extracellular space)

12. AMP exchange
   AMP <->  (extracellular space)

13. L-Arginine exchange
   L-Arginine <->  (extracellular space)

14. L-Asparagine exchange
   L-Asparagine <->  (extracellular space)

15. L-Aspartate exchange
   L-Aspartate <->  (extracellular space)

16. Benzoate exchange
   Benzoate <->  (extracellular space)

17. Calcium exchange, EC 3.6.3.8
   Calcium <->  (extracellular space)

18. Chloride exchange
   Chloride <->  (extracellular space)

19. CO2 exchange
   CO2 <->  (extracellular space)

20. EX coa LPAREN e RPAREN
   CoA <->  (extracellular space)

21. Co2+ exchange
   Co2+ <->  (extracellular space)

22. Cu2+ exchange
   Copper <->  (extracellular space)

23. L-Cysteine exchange
   L-Cysteine <->  (extracellular space)

24. DTMP exchange
   DTMP <->  (extracellular space)

25. Fe3+ exchange
   Iron (Fe3+) <->  (extracellular space)

26. Ferrypyoverdine  P putida KT2440 specific  exchange
   Ferrypyoverdine P putida KT2440 specific <->  (extracellular space)

27. EX fol LPAREN e RPAREN
   Folate <->  (extracellular space)

28. L-Glutamine exchange
   L-Glutamine <->  (extracellular space)

29. Gly pro L exchange
   Gly pro L C7H12N2O3 <->  (extracellular space)

30. GMP exchange
   GMP <->  (extracellular space)

31. H2O exchange
   H2O <->  (extracellular space)

32. H+ exchange
   H+ <->  (extracellular space)

33. Isocitrate exchange
   Isocitrate <->  (extracellular space)

34. L-Isoleucine exchange
   L-Isoleucine <->  (extracellular space)

35. K+ exchange
   Potassium <->  (extracellular space)

36. L-Leucine exchange
   L-Leucine <->  (extracellular space)

37. EX_lysglugly_e
   Lysine-glutamine-glycine tripeptide <->  (extracellular space)

38. L-Malate exchange
   L-Malate <->  (extracellular space)

39. L-Methionine exchange
   L-Methionine <->  (extracellular space)

40. Mg exchange
   Magnesium <->  (extracellular space)

41. S-Methyl-L-methionine exchange
   S-Methyl-L-methionine <->  (extracellular space)

42. Mn2+ exchange
   Manganese <->  (extracellular space)

43. NMN exchange
   NMN <->  (extracellular space)

44. O2 exchange
   O2 <->  (extracellular space)

45. Phosphoenolpyruvate exchange
   Phosphoenolpyruvate <->  (extracellular space)

46. L-Phenylalanine exchange
   L-Phenylalanine <->  (extracellular space)

47. L-Proline exchange
   L-Proline <->  (extracellular space)

48. EX_prohisglu_e
   Proline-histidine-glutamine tripeptide <->  (extracellular space)

49. Pyoverdine  P putida specific  exchange
   Pyoverdine P putida specific <->  (extracellular space)

50. D-Ribose exchange
   D-Ribose <->  (extracellular space)

51. Riboflavin exchange
   Riboflavin C17H20N4O6 <->  (extracellular space)

52. EX_serglugly_e
   Serine-glutamine-glycine tripeptide <->  (extracellular space)

53. Sulfate exchange
   Sulfate <->  (extracellular space)

54. Succinate exchange
   Succinate <->  (extracellular space)

55. Thiamin exchange
   Thiamin <->  (extracellular space)

56. L-Threonine exchange
   L-Threonine <->  (extracellular space)

57. L-Tryptophan exchange
   L-Tryptophan <->  (extracellular space)

58. L-Tyrosine exchange
   L-Tyrosine <->  (extracellular space)

59. EX_uaccg_e
   UDP-N-acetyl-3-O-(1-carboxyvinyl)-D-glucosamine <->  (extracellular space)

60. Undecaprenyl phosphate exchange
   Undecaprenyl phosphate <->  (extracellular space)

61. UMP exchange
   UMP <->  (extracellular space)

62. L-Valine exchange
   L-Valine <->  (extracellular space)

63. Zinc exchange
   Zinc <->  (extracellular space)

64. Biomass reaction
   0.000223 10-Formyltetrahydrofolate + 0.513689 L-Alanine + 0.000223 S-Adenosyl-L-methionine + 0.295792 L-Arginine + 0.241055 L-Asparagine + 0.241055 L-Aspartate + 54.1248 ATP + 0.005205 Calcium + 0.005205 Chloride + 0.000576 CoA + 0.0001 Co2+ + 0.133508 CTP + 0.000709 Copper + 0.09158 L-Cysteine + 0.026166 DATP + 0.027017 DCTP + 0.027017 DGTP + 0.026166 DTTP + 0.000223 FAD + 0.006715 Fe2+ + 0.007808 Iron (Fe3+) + 0.26316 L-Glutamine + 0.26316 L-Glutamate + 0.612638 Glycine + 0.215096 GTP + 48.6015 H2O + 0.094738 L-Histidine + 0.290529 L-Isoleucine + 0.195193 Potassium + 0.450531 L-Leucine + 0.343161 L-Lysine + 0.153686 L-Methionine + 0.008675 Magnesium + 0.000223 5,10-Methylenetetrahydrofolate + 0.000691 Manganese + 0.0001 Menaquinol 8 + 0.001831 NAD+ + 0.000447 NADP+ + 0.185265 L-Phenylalanine + 0.221055 L-Proline + 0.000223 Pyridoxal 5'-phosphate + 0.000223 Riboflavin C17H20N4O6 + 0.215792 L-Serine + 0.004338 Sulfate + 0.000223 5,6,7,8-Tetrahydrofolate + 0.000223 Thiamine diphosphate + 0.253687 L-Threonine + 0.056843 L-Tryptophan + 0.137896 L-Tyrosine + 0.1 Undecaprenyl-diphospho-N-acetylmuramoyl-(N-acetylglucosamine)-L-ala-D-glu-meso-2,6-diaminopimeloyl-D-ala-D-ala + 0.144104 UTP + 0.423162 L-Valine + 0.000341 Zinc -> 53.95 ADP + 53.95 H+ + 53.9457 Phosphate + 0.773903 Diphosphate  (cytosol)